(-)-dehydrodiconiferyl alcohol degradation in Blautia producta
Subsystem of YL58 (AGStecher/OMM12-Resource), a genome-scale metabolic model of Blautia producta. It holds 5 reactions and 1 gene.

- H2O + NAD + Benzaldehyde <=> 2 H+ + NADH + Benzoate in the cytosol. Benzaldehyde:NAD+ oxidoreductase (EC 1.2.1.28), encoded by QQQ93628_1.
- H2O + NAD + Gentisate aldehyde <=> 2 H+ + NADH + Gentisate in the cytosol. Gentisate aldehyde:NAD+ oxidoreductase (EC 1.2.1.29), no gene assigned.
- H2O + NAD + 4-Hydroxyphenylacetaldehyde <=> 2 H+ + NADH + 4-Hydroxyphenylacetate in the cytosol. 4-Hydroxyphenylacetaldehyde:NAD+ oxidoreductase (EC 1.2.1.5), no gene assigned.
- H2O + NAD + Protocatechuatealdehyde <=> 2 H+ + NADH + Homoprotocatechuate in the cytosol. 3,4-Dihydroxyphenylacetaldehyde:NAD+ oxidoreductase (EC 1.2.1.3, 1.1.1.70), encoded by QQQ93628_1.
- H2O + NAD + Cuminaldehyde <=> 2 H+ + NADH + p-Cumate in the cytosol. p-cumic aldehyde:NAD+ oxidoreductase (EC 1.2.1.29), no gene assigned.